Taurine and hypotaurine metabolism - Limosilactobacillus reuteri I5007
KEGG pathway lrt00430
Organism: Limosilactobacillus reuteri I5007 (Prokaryotes > Bacteria > Bacilli > Limosilactobacillus)
Projected from a reference pathway through KEGG orthologs, so not all of it need apply to this organism.
Class: Metabolism > Metabolism of other amino acids

Phosphate acetyltransferase-acetate kinase pathway, acetyl-CoA => acetate (module M00579, complete in this genome):
(1) Acetyl-CoA <=> Acetyl phosphate. Acetyl-CoA + Orthophosphate <=> CoA + Acetyl phosphate (R00230, EC 2.3.1.8). Catalysed by phosphate acetyltransferase: eutD (LRI_1534).
(2) Acetyl phosphate <=> Acetate. ATP + Acetate <=> ADP + Acetyl phosphate (R00315, EC 2.7.2.1). Catalysed by acetate kinase: LRI_1356.

Modules complete in this genome:
* Phosphate acetyltransferase-acetate kinase pathway, acetyl-CoA => acetate (M00579)
